1528099.0 (lanl/friendlyNets): Fructose and mannose metabolism
Organism: Lawsonella clevelandensis
3 reactions and 2 genes.
The model file names no subsystems; reactions are grouped by the subsystem or pathway that their identifiers have in BiGG, VMH, KEGG or MetaCyc, so a group may be only a fragment of its pathway.

- D-fructose-1-phosphate <-> D-Glyceraldehyde + Glycerone-phosphate in the cytosol. D-Fructose 1-phosphate D-glyceraldehyde-3-phosphate-lyase (EC 4.1.2.13), encoded by VHO01030.1.
- D-mannose-6-phosphate <-> D-Mannose1-phosphate in the cytosol. D-Mannose 6-phosphate 1,6-phosphomutase (EC 5.4.2.8), encoded by VHO01292.1.
- D-mannose-6-phosphate -> 6-O-phosphonato-beta-D-fructofuranose in the cytosol. D-mannose-6-phosphate aldose-ketose-isomerase (EC 5.3.1.8), no gene assigned.